Inositol phosphate metabolism - Psychrobacter sp. AntiMn-1
KEGG pathway psya00562
Organism: Psychrobacter sp. AntiMn-1 (Prokaryotes > Bacteria > other Gammaproteobacteria > Psychrobacter)
Derived from the reference map by orthology, which does not show that the pathway is active here.
Class: Metabolism > Carbohydrate metabolism

Reactions
  1D-myo-Inositol 3-phosphate => myo-Inositol. 1D-myo-Inositol 3-phosphate + H2O <=> myo-Inositol + Orthophosphate (R01187, EC 3.1.3.25). Catalysed by myo-inositol-1(or 4)-monophosphatase: AOT82_1516.
  Inositol 1-phosphate => myo-Inositol. Inositol 1-phosphate + H2O <=> myo-Inositol + Orthophosphate (R01185, EC 3.1.3.25). Catalysed by myo-inositol-1(or 4)-monophosphatase: AOT82_1516.
  3-Oxopropanoate => Acetyl-CoA. 3-Oxopropanoate + CoA + NAD+ <=> Acetyl-CoA + CO2 + NADH + H+ (R00705, EC 1.2.1.18, 1.2.1.27). Catalysed by malonate-semialdehyde dehydrogenase (acetylating) / methylmalonate-semialdehyde dehydrogenase: AOT82_595.
  3-Oxopropanoate => Acetyl-CoA. 3-Oxopropanoate + CoA + NADP+ <=> Acetyl-CoA + CO2 + NADPH + H+ (R00706, EC 1.2.1.18). Catalysed by malonate-semialdehyde dehydrogenase (acetylating) / methylmalonate-semialdehyde dehydrogenase: AOT82_595.
  Glycerone phosphate => D-Glyceraldehyde 3-phosphate. D-Glyceraldehyde 3-phosphate <=> Glycerone phosphate (R01015, EC 5.3.1.1). Catalysed by triosephosphate isomerase (TIM): AOT82_1742.
  myo-Inositol 4-phosphate => myo-Inositol. myo-Inositol 4-phosphate + H2O <=> myo-Inositol + Orthophosphate (R01186, EC 3.1.3.25). Catalysed by myo-inositol-1(or 4)-monophosphatase: AOT82_1516.
